AGORA2 Bifidobacterium longum subsp longum 1 6B: Pentose and glucuronate interconversions
Organism: Bifidobacterium longum subsp longum 1 6B
13 reactions and 19 genes.

1. 2-dehydro-D-gluconate:NADP+ 2-oxidoreductase
   2-Dehydro-D-gluconate + NADP+ <=> 2,5-diketo-D-gluconate + H+ + NADPH  (cytosol)
   Genes: WP_007055695.1

2. D-Arabinonate hydro-lyase
   D-Arabinonate <=> 2-Dehydro-3-deoxy-D-xylonate + H2O  (cytosol)
   Genes: WP_007053331.1

3. L-arabinitol:NADP oxidoreductase, EC 1.1.1.21
   L-arabinitol + NADP+ <=> L-arabinose + H+ + NADPH  (cytosol)
   Genes: HMPREF1313_RS00745
   MetaNetX MNXR757

4. L-arabinose isomerase, EC 5.3.1.4
   L-arabinose <=> L-Ribulose  (cytosol)
   Genes: WP_007051388.1 or HMPREF1313_RS05880
   MetaNetX MNXR5440

5. D ribose aldose ketose isomerase
   D-ribose <=> D-ribulose  (cytosol)
   Genes: HMPREF1313_RS11130
   MetaNetX MNXR71594

6. GDP-L-galactose phosphorylase
   phosphate + GDP-L-galactose <=> D-galactopyranose 1-phosphate + GDP + H+  (cytosol)
   Genes: WP_007051791.1

7. L-Galactono-1,4-lactone:oxygen 3-oxidoreductase
   L-Galactono-1,4-lactone + O2 <=> L-ascorbate + Hydrogen peroxide + H+  (cytosol)
   Genes: HMPREF1313_RS01040

8. lacaldehyde reductase (R-propane-1,2-diol forming), EC 1.1.1.77
   H+ + (R)-lactaldehyde + NADH <=> (R)-propane-1,2-diol + NAD+  (cytosol)
   Genes: WP_007052368.1 or HMPREF1313_RS08915
   MetaNetX MNXR30684

9. L-ribulose-5-phosphate 3-epimerase, EC 5.1.3.22, 5.-.-.-
   L-Ribulose 5-phosphate <=> L-Xylulose 5-phosphate  (cytosol)
   Genes: 1161744.3.1151_38.peg
   MetaNetX MNXR5347

10. L-ribulose-phosphate 4-epimerase, EC 5.1.3.4
   L-Ribulose 5-phosphate <=> D-xylulose 5-phosphate(2-)  (cytosol)
   Genes: WP_007051389.1 or HMPREF1313_RS05875
   MetaNetX MNXR4588

11. Rhamnulose-1-phosphate aldolase (xylulose-1-phosphate), EC 4.1.2.19
   L-Xylulose 1-phosphate => Dihydroxyacetone phosphate + glycolaldehyde  (cytosol)
   Genes: HMPREF1313_RS08180
   MetaNetX MNXR55400

12. UDP galactose:undecaprenyl-phosphate galactose phosphotransferase
   Undecaprenyl phosphate + UDP-D-galactose(2-) <=> alpha-D-Galactosyl-diphosphoundecaprenol + UMP  (cytosol)
   Genes: HMPREF1313_RS05340

13. xylose isomerase, EC 5.3.1.5
   aldehydo-D-xylose <=> D-xylulose  (cytosol)
   Genes: (HMPREF1313_RS06190 or WP_007055684.1) or (WP_007055734.1 or HMPREF1313_RS05845)
   MetaNetX MNXR93714

Genes: WP_007055695.1, WP_007053331.1, HMPREF1313_RS00745, WP_007051388.1, HMPREF1313_RS05880, HMPREF1313_RS11130, WP_007051791.1, HMPREF1313_RS01040, WP_007052368.1, HMPREF1313_RS08915, 1161744.3.1151_38.peg, WP_007051389.1, HMPREF1313_RS05875, HMPREF1313_RS08180, HMPREF1313_RS05340, HMPREF1313_RS06190, WP_007055684.1, WP_007055734.1, HMPREF1313_RS05845